A KEGG organism pathway
Organism: Ricinus communis (castor bean) (Eukaryotes > Plants > Eudicots > Spurge family) (part 10 of 13)
Derived from the reference map by orthology, which does not show that the pathway is active here.

Further reactions
- Chitin <=> N-Acetyl-D-glucosamine. Chitin + H2O <=> N-Acetyl-D-glucosamine + Chitin (R01206, EC 3.2.1.14). Catalysed by chitinase: 8262833, 8263161, 8268554, 8273031, 8274206, 8277058, 8277059, 8280782, 8280812, 8282525, 8282608, 8286700, 8286701; basic endochitinase B: 8268744, 8282410.
- Chitin <=> Chitobiose. Chitin + H2O <=> Chitobiose + Chitin (R02334, EC 3.2.1.14). Catalysed by chitinase: 8262833, 8263161, 8268554, 8273031, 8274206, 8277058, 8277059, 8280782, 8280812, 8282525, 8282608, 8286700, 8286701; basic endochitinase B: 8268744, 8282410.
- Chitobiose <=> N-Acetyl-D-glucosamine. Chitobiose + H2O <=> 2 N-Acetyl-D-glucosamine (R00022, EC 3.2.1.52). Catalysed by hexosaminidase: 8263447, 8272227, 8273561.
- Uroporphyrinogen I <=> Coproporphyrinogen I. Uroporphyrinogen I <=> Coproporphyrinogen I + 4 CO2 (R04972, EC 4.1.1.37). Catalysed by uroporphyrinogen decarboxylase: 8259526, 8264773.
- Protoporphyrin <=> Magnesium protoporphyrin. ATP + Protoporphyrin + Magnesium cation + H2O <=> ADP + Orthophosphate + Magnesium protoporphyrin + 2 H+ (R03877, EC 6.6.1.1). Catalysed by magnesium chelatase subunit H: 8286305; magnesium chelatase subunit D: 8274333; magnesium chelatase subunit I: 8259194.
- Magnesium protoporphyrin <=> Magnesium protoporphyrin monomethyl ester. S-Adenosyl-L-methionine + Magnesium protoporphyrin <=> S-Adenosyl-L-homocysteine + Magnesium protoporphyrin monomethyl ester (R04237, EC 2.1.1.11). Catalysed by magnesium-protoporphyrin O-methyltransferase: 8275494.
- Links NADPH + Magnesium protoporphyrin monomethyl ester and NADP+ + Divinylprotochlorophyllide. Magnesium protoporphyrin monomethyl ester + 3 NADPH + 3 H+ + 3 Oxygen <=> Divinylprotochlorophyllide + 3 NADP+ + 5 H2O (R10068, EC 1.14.13.81). Catalysed by magnesium-protoporphyrin IX monomethyl ester (oxidative) cyclase: 8289525.
- Protochlorophyllide <=> Chlorophyllide. Chlorophyllide + NADP+ <=> Protochlorophyllide + NADPH + H+ (R03845, EC 1.3.1.33). Catalysed by protochlorophyllide reductase: 8261771, 8262096.
- Chlorophyllide <=> Chlorophyll a. Chlorophyll a + H2O <=> Chlorophyllide + Phytol (R05618, EC 3.1.1.14). Catalysed by chlorophyllase: 8280860.
- Chlorophyllide <=> Chlorophyll a. Chlorophyllide + Phytyl diphosphate <=> Chlorophyll a + Diphosphate (R06284, EC 2.5.1.62). Catalysed by chlorophyll/bacteriochlorophyll a synthase: 8283148.
- Chlorophyllide <=> 7(1)-Hydroxychlorophyllide a. Chlorophyllide + Oxygen + NADPH + H+ <=> 7(1)-Hydroxychlorophyllide a + H2O + NADP+ (R08203, EC 1.14.13.122). Catalysed by chlorophyllide a oxygenase: 8274070.
- 7(1)-Hydroxychlorophyllide a <=> Chlorophyllide b. 7(1)-Hydroxychlorophyllide a + Oxygen + NADPH + H+ <=> Chlorophyllide b + 2 H2O + NADP+ (R08204, EC 1.14.13.122). Catalysed by chlorophyllide a oxygenase: 8274070.
- 7(1)-Hydroxychlorophyllide a <=> Chlorophyllide b. 7(1)-Hydroxychlorophyllide a + NAD+ <=> Chlorophyllide b + NADH + H+ (R08914, EC 1.1.1.294). Catalysed by chlorophyll(ide) b reductase: 8268364, 8285419.
- 7(1)-Hydroxychlorophyllide a <=> Chlorophyllide b. 7(1)-Hydroxychlorophyllide a + NADP+ <=> Chlorophyllide b + NADPH + H+ (R08915, EC 1.1.1.294). Catalysed by chlorophyll(ide) b reductase: 8268364, 8285419.
- Divinylprotochlorophyllide <=> Protochlorophyllide. Divinylprotochlorophyllide + NADPH + H+ <=> Protochlorophyllide + NADP+ (R06896, EC 1.3.1.75). Catalysed by divinyl chlorophyllide a 8-vinyl-reductase: 8262391.
- Heme <=> Heme O. Heme + H2O + trans,trans-Farnesyl diphosphate <=> Heme O + Diphosphate (R07411, EC 2.5.1.141). Catalysed by heme o synthase: 8264747.
- Heme O <=> Heme A. Heme O + H2O + 2 Acceptor <=> Heme A + 2 Reduced acceptor (R07412, EC 1.17.99.9). Catalysed by heme a synthase: 8267689.
- Heme <=> Biliverdin. Heme + 6 Reduced ferredoxin + 3 Oxygen + 6 H+ <=> Biliverdin + Fe2+ + CO + 6 Oxidized ferredoxin + 3 H2O (R11579, EC 1.14.15.20). Catalysed by heme oxygenase (biliverdin-producing, ferredoxin): 8275886.
- L-Proline <=> Hydroxyproline. L-Proline + 2-Oxoglutarate + Oxygen <=> Hydroxyproline + Succinate + CO2 (R01252, EC 1.14.11.2). Catalysed by prolyl 4-hydroxylase: 8260692, 8261522, 8261666, 8267701, 8267834, 8272247, 8275992, 8281001.
- Hydroxyproline <=> L-1-Pyrroline-3-hydroxy-5-carboxylate. Hydroxyproline + NAD+ <=> L-1-Pyrroline-3-hydroxy-5-carboxylate + NADH + H+ (R03291, EC 1.5.1.2). Catalysed by pyrroline-5-carboxylate reductase: 8286644.
- Hydroxyproline <=> L-1-Pyrroline-3-hydroxy-5-carboxylate. Hydroxyproline + NADP+ <=> L-1-Pyrroline-3-hydroxy-5-carboxylate + NADPH + H+ (R03293, EC 1.5.1.2). Catalysed by pyrroline-5-carboxylate reductase: 8286644.
- alpha-D-Ribose 1-phosphate <=> D-Ribose 5-phosphate (R01057, EC 5.4.2.2). Catalysed by phosphoglucomutase: 8258327, 8279627.
- UMP <=> UTP. UTP + H2O <=> UMP + Diphosphate (R00662, EC 3.6.1.9). Catalysed by ectonucleotide pyrophosphatase/phosphodiesterase family member 1/3: 8272539.
- UMP <=> Uridine. UMP + H2O <=> Uridine + Orthophosphate (R00963, EC 3.1.3.5). Catalysed by 5'/3'-nucleotidase: 8272562, 8280933, 8284711.
- UMP <=> Uracil. UMP + Diphosphate <=> Uracil + 5-Phospho-alpha-D-ribose 1-diphosphate (R00966, EC 2.4.2.9). Catalysed by uracil phosphoribosyltransferase: 8283888.
- UMP <=> Uridine. UTP + Uridine <=> UDP + UMP (R00967). Catalysed by uridine kinase: 8262266, 8264570, 8264617, 8271470, 8279103.
- UMP <=> Uridine. GTP + Uridine <=> GDP + UMP (R00968, EC 2.7.1.48). Catalysed by uridine kinase: 8262266, 8264570, 8264617, 8271470, 8279103.
- UMP <=> Uridine. ITP + Uridine <=> IDP + UMP (R00970). Catalysed by uridine kinase: 8262266, 8264570, 8264617, 8271470, 8279103.
- UMP <=> Uridine. dGTP + Uridine <=> dGDP + UMP (R01880). Catalysed by uridine kinase: 8262266, 8264570, 8264617, 8271470, 8279103.
- UMP <=> Uridine. dTTP + Uridine <=> dTDP + UMP (R02097). Catalysed by uridine kinase: 8262266, 8264570, 8264617, 8271470, 8279103.
- UMP <=> Uridine. dCTP + Uridine <=> dCDP + UMP (R02327). Catalysed by uridine kinase: 8262266, 8264570, 8264617, 8271470, 8279103.
- UMP <=> Uridine. dUTP + Uridine <=> dUDP + UMP (R02332). Catalysed by uridine kinase: 8262266, 8264570, 8264617, 8271470, 8279103.
- Riboflavin <=> FMN. FMN + H2O <=> Riboflavin + Orthophosphate (R00548, EC 3.1.3.102, 3.1.3.2). Catalysed by tartrate-resistant acid phosphatase type 5: 8287907, 8289529, 8289530; FMN hydrolase / 5-amino-6-(5-phospho-D-ribitylamino)uracil phosphatase: 8280532; riboflavin kinase / FMN hydrolase: 8258768, 8289831.
- FAD <=> FMN. FAD + H2O <=> AMP + FMN (R00160, EC 3.6.1.18, 3.6.1.9). Catalysed by ectonucleotide pyrophosphatase/phosphodiesterase family member 1/3: 8272539; ADP-ribose/FAD diphosphatase: 8267074.
- Thiamin diphosphate <=> Thiamin monophosphate. Thiamin diphosphate + H2O <=> Thiamin monophosphate + Orthophosphate (R00615, EC 3.6.1.15, 3.6.1.-). Catalysed by nucleoside-triphosphatase: 8281312; ribosome biogenesis GTPase / thiamine phosphate phosphatase: 8286811.
- Thiamin diphosphate <=> Thiamin triphosphate. Thiamin diphosphate + ADP <=> Thiamin triphosphate + AMP (R11319, EC 2.7.4.3). Catalysed by adenylate kinase: 8262853, 8264177, 8266325, 8266329, 8271480, 8278418, 8281368.
- 1-Phosphatidyl-D-myo-inositol <=> Inositol 1-phosphate. 1-Phosphatidyl-D-myo-inositol + H2O <=> Inositol 1-phosphate + 1,2-Diacyl-sn-glycerol (R03332, EC 3.1.4.11, 3.1.4.3). Catalysed by phospholipase C: 8258213, 8269216, 8284265, 8286441; phosphatidylinositol phospholipase C, delta: 8277605, 8277606, 8285994, 8286460, 8286461, 8286462.
- Inositol 1-phosphate <=> myo-Inositol. Inositol 1-phosphate + H2O <=> myo-Inositol + Orthophosphate (R01185, EC 3.1.3.25). Catalysed by myo-inositol-1(or 4)-monophosphatase: 8259824; inositol-phosphate phosphatase / L-galactose 1-phosphate phosphatase: 8285763; inositol-phosphate phosphatase / L-galactose 1-phosphate phosphatase / histidinol-phosphatase: 8284328.
- myo-Inositol + CDP-diacylglycerol <=> 1-Phosphatidyl-D-myo-inositol. CDP-diacylglycerol + myo-Inositol <=> CMP + 1-Phosphatidyl-D-myo-inositol (R01802, EC 2.7.8.11). Catalysed by CDP-diacylglycerol--inositol 3-phosphatidyltransferase: 8270671.
- 1-Phosphatidyl-D-myo-inositol <=> 1-Phosphatidyl-1D-myo-inositol 3-phosphate. ATP + 1-Phosphatidyl-D-myo-inositol <=> ADP + 1-Phosphatidyl-1D-myo-inositol 3-phosphate (R03362, EC 2.7.1.137). Catalysed by phosphatidylinositol 3-kinase: 8282588.
- 1-Phosphatidyl-D-myo-inositol <=> 1-Phosphatidyl-1D-myo-inositol 3-phosphate. 1-Phosphatidyl-1D-myo-inositol 3-phosphate + H2O <=> 1-Phosphatidyl-D-myo-inositol + Orthophosphate (R03363, EC 3.1.3.67). Catalysed by phosphatidylinositol-3,4,5-trisphosphate 3-phosphatase and dual-specificity protein phosphatase PTEN: 8281266, 8286421, 8288143.
- 1-Phosphatidyl-D-myo-inositol <=> 1-Phosphatidyl-1D-myo-inositol 4-phosphate. 1-Phosphatidyl-1D-myo-inositol 4-phosphate + H2O <=> 1-Phosphatidyl-D-myo-inositol + Orthophosphate (R11680, EC 3.1.3.-). Catalysed by phosphatidylinositol 4-phosphatase: 8268765, 8286337.
- (GlcN)1 (Ino(acyl)-P)1 (Man)4 (EtN)1 (P)1 <=> (GlcN)1 (Ino(acyl)-P)1 (Man)4 (EtN)2 (P)2. Phosphatidylethanolamine + G00140 <=> 1,2-Diacyl-sn-glycerol + G00141 (R05923, EC 2.7.-.-). Catalysed by GPI ethanolamine phosphate transferase 2/3 subunit F: 8280269; GPI ethanolamine phosphate transferase 3 subunit O: 8263162.
- (GlcN)1 (Ino(acyl)-P)1 (Man)4 (EtN)2 (P)2 <=> (GlcN)1 (Ino(acyl)-P)1 (Man)4 (EtN)3 (P)3. Phosphatidylethanolamine + G00141 <=> 1,2-Diacyl-sn-glycerol + G00151 (R05924, EC 2.7.-.-). Catalysed by GPI ethanolamine phosphate transferase 2/3 subunit F: 8280269; ethanolamine phosphate transferase 2 subunit G: 8267046.
- Menaquinone <=> Menaquinol. Menaquinone + H+ + NADH <=> Menaquinol + NAD+ (R02964, EC 1.6.5.2). Catalysed by NAD(P)H dehydrogenase (quinone): 8259333, 8264188, 8267434, 8279530, 8286433.
- 2-Polyprenyl-6-methoxyphenol <=> 2-Polyprenyl-6-methoxy-1,4-benzoquinone. 2-Polyprenyl-6-methoxyphenol + Oxygen <=> 2-Polyprenyl-6-methoxy-1,4-benzoquinone + H2O (R08773, EC 1.14.13.-). Catalysed by 4-hydroxy-3-polyprenylbenzoate 5-hydroxylase / 2-methoxy-6-polyprenylphenol 4-hydroxylase: 8280858.
- 2-Polyprenyl-6-methoxy-1,4-benzoquinone <=> 2-Polyprenyl-3-methyl-6-methoxy-1,4-benzoquinone. 2-Polyprenyl-6-methoxy-1,4-benzoquinone + S-Adenosyl-L-methionine <=> 2-Polyprenyl-3-methyl-6-methoxy-1,4-benzoquinone + S-Adenosyl-L-homocysteine (R08774). Catalysed by 2-methoxy-6-polyprenyl-1,4-benzoquinol methylase: 8279556.
- L-Homocysteine <=> L-Methionine. S-Methyl-L-methionine + L-Homocysteine <=> 2 L-Methionine (R11063, EC 2.1.1.10). Catalysed by homocysteine S-methyltransferase: 8275420, 8280877, 8285786.
- UDP-N-acetylmuramoyl-L-alanyl-D-glutamyl-6-carboxy-L-lysyl-D-alanyl-D-alanine <=> Undecaprenyl-diphospho-N-acetylmuramoyl-L-alanyl-D-glutamyl-meso-2,6-diaminopimeloyl-D-alanyl-D-alanine. UDP-N-acetylmuramoyl-L-alanyl-D-glutamyl-6-carboxy-L-lysyl-D-alanyl-D-alanine + di-trans,poly-cis-Undecaprenyl phosphate <=> UMP + Undecaprenyl-diphospho-N-acetylmuramoyl-L-alanyl-D-glutamyl-meso-2,6-diaminopimeloyl-D-alanyl-D-alanine (R05630, EC 2.7.8.13). Catalysed by phospho-N-acetylmuramoyl-pentapeptide-transferase: 8275741.
- Undecaprenyl-diphospho-N-acetylmuramoyl-L-alanyl-D-glutamyl-meso-2,6-diaminopimeloyl-D-alanyl-D-alanine <=> Undecaprenyl-diphospho-N-acetylmuramoyl-(N-acetylglucosamine)-L-alanyl-D-glutamyl-meso-2,6-diaminopimeloyl-D-alanyl-D-alanine. Undecaprenyl-diphospho-N-acetylmuramoyl-L-alanyl-D-glutamyl-meso-2,6-diaminopimeloyl-D-alanyl-D-alanine + UDP-N-acetyl-alpha-D-glucosamine <=> Undecaprenyl-diphospho-N-acetylmuramoyl-(N-acetylglucosamine)-L-alanyl-D-glutamyl-meso-2,6-diaminopimeloyl-D-alanyl-D-alanine + UDP (R05032, EC 2.4.1.227). Catalysed by UDP-N-acetylglucosamine--N-acetylmuramyl-(pentapeptide) pyrophosphoryl-undecaprenol N-acetylglucosamine transferase: 8286388.
- UDP-glucose <=> D-Glucose 1-phosphate. UDP-glucose + H2O <=> UMP + D-Glucose 1-phosphate (R00287, EC 3.6.1.9). Catalysed by ectonucleotide pyrophosphatase/phosphodiesterase family member 1/3: 8272539.
- Sucrose <=> D-Glucose + D-Fructose. Sucrose + H2O <=> D-Fructose + D-Glucose (R00801, EC 3.2.1.20, 3.2.1.26). Catalysed by alpha-glucosidase: 8261764, 8283903; beta-fructofuranosidase: 112535255, 8263194, 8263195, 8266065, 8279861, 8284720.
- alpha,alpha-Trehalose <=> D-Glucose. alpha,alpha-Trehalose + H2O <=> 2 D-Glucose (R00010, EC 3.2.1.28). Catalysed by alpha,alpha-trehalase: 8282171, 8288808.
- UDP-glucose <=> Sucrose. UDP-glucose + D-Fructose <=> UDP + Sucrose (R00806, EC 2.4.1.13). Catalysed by sucrose synthase: 8259046, 8259900, 8275091, 8278014, 8278767.
- UDP-glucose <=> alpha,alpha'-Trehalose 6-phosphate. UDP-glucose + alpha-D-Glucose 6-phosphate <=> UDP + alpha,alpha'-Trehalose 6-phosphate (R02737, EC 2.4.1.15). Catalysed by trehalose 6-phosphate synthase/phosphatase: 8267209, 8269054, 8270664, 8274771, 8275177, 8289035, 8289077, 8289532.
- alpha,alpha'-Trehalose 6-phosphate <=> alpha,alpha-Trehalose. alpha,alpha'-Trehalose 6-phosphate + H2O <=> alpha,alpha-Trehalose + Orthophosphate (R02778, EC 3.1.3.12). Catalysed by trehalose 6-phosphate phosphatase: 8261645, 8263048, 8266066, 8274378, 8279863, 8282118; trehalose 6-phosphate synthase/phosphatase: 8267209, 8269054, 8270664, 8274771, 8275177, 8289035, 8289077, 8289532.
- Cellobiose <=> D-Glucose. Cellobiose + H2O <=> 2 D-Glucose (R00306, EC 3.2.1.21). Catalysed by beta-glucosidase: 8259856, 8259860, 8263453, 8264733, 8266333, 8268541, 8270581, 8272658, 8278007, 8289192, 8289199; beta-glucosidase: 8276364, 8281988, 8281990, 8282390, 8285423; beta-glucosidase: 8261632, 8280684, 8284233.
- Cellulose <=> Cellodextrin. Cellulose + H2O <=> Cellulose + Cellodextrin (R11307, EC 3.2.1.4). Catalysed by endoglucanase: 8258596, 8258951, 8259899, 8262651, 8263446, 8265159, 8266058, 8266059, 8267104, 8279623, 8281448, 8284367, 8285105, 8287452, 8287453, 8287454, 8287765.
- Cellodextrin <=> Cellobiose. Cellodextrin + (n-2) H2O <=> (n-2) D-Glucose + Cellobiose (R02887, EC 3.2.1.21). Catalysed by beta-glucosidase: 8259856, 8259860, 8263453, 8264733, 8266333, 8268541, 8270581, 8272658, 8278007, 8289192, 8289199; beta-glucosidase: 8276364, 8281988, 8281990, 8282390, 8285423; beta-glucosidase: 8261632, 8280684, 8284233.
- Cellodextrin <=> Cellobiose (R11308, EC 3.2.1.4). Catalysed by endoglucanase: 8258596, 8258951, 8259899, 8262651, 8263446, 8265159, 8266058, 8266059, 8267104, 8279623, 8281448, 8284367, 8285105, 8287452, 8287453, 8287454, 8287765.
- 1,3-beta-D-Glucan <=> D-Glucose. 1,3-beta-D-Glucan + H2O <=> D-Glucose + 1,3-beta-D-Glucan (R00308, EC 3.2.1.39). Catalysed by glucan endo-1,3-beta-glucosidase 1/2/3: 8262534, 8272185, 8284185; glucan endo-1,3-beta-glucosidase 4: 8286288; glucan endo-1,3-beta-glucosidase 5/6: 8282107, 8287231.
- beta-D-Glucoside <=> D-Glucose. beta-D-Glucoside + H2O <=> D-Glucose + ROH (R03527, EC 3.2.1.21). Catalysed by beta-glucosidase: 8259856, 8259860, 8263453, 8264733, 8266333, 8268541, 8270581, 8272658, 8278007, 8289192, 8289199; beta-glucosidase: 8276364, 8281988, 8281990, 8282390, 8285423; beta-glucosidase: 8261632, 8280684, 8284233.
- UDP-glucuronate <=> UDP-apiose. UDP-glucuronate <=> UDP-apiose + CO2 (R01386). Catalysed by UDP-apiose/xylose synthase: 8266991.
- D-Glucuronolactone <=> D-Glucarate. D-Glucuronolactone + NAD+ + 2 H2O <=> D-Glucarate + NADH + H+ (R02957, EC 1.2.1.3). Catalysed by aldehyde dehydrogenase (NAD+): 107262387, 8277775, 8282568, 8282865, 8289031; aldehyde dehydrogenase family 7 member A1: 8259358.
- O-Succinyl-L-homoserine <=> 2-Oxobutanoate. O-Succinyl-L-homoserine + H2O <=> 2-Oxobutanoate + Succinate + Ammonia (R00999, EC 2.5.1.48). Catalysed by cystathionine gamma-synthase: 8283445.
- O-Succinyl-L-homoserine <=> L-Homocysteine. O-Succinyl-L-homoserine + Hydrogen sulfide <=> L-Homocysteine + Succinate (R01288, EC 2.5.1.48). Catalysed by cystathionine gamma-synthase: 8283445.
- (GlcNAc)3 (LFuc)1 (Man)3 (Asn)1 <=> (GlcNAc)3 (LFuc)2 (Man)3. GDP-L-fucose + G10770 <=> GDP + G05477 (R11318, EC 2.4.1.214). Catalysed by glycoprotein 3-alpha-L-fucosyltransferase: 8275299.
- (GlcNAc)4 (Man)3 (Asn)1 <=> (GlcNAc)4 (Man)3 (Xyl)1 (Asn)1. UDP-D-xylose + G00015 <=> UDP + G00179 (R06016, EC 2.4.2.38). Catalysed by glycoprotein 2-beta-D-xylosyltransferase: 8277560.
- (GlcNAc)4 (Man)3 (Xyl)1 (Asn)1 <=> (GlcNAc)4 (LFuc)1 (Man)3 (Xyl)1 (Asn)1. GDP-L-fucose + G00179 <=> GDP + G13056 (R09318, EC 2.4.1.214). Catalysed by glycoprotein 3-alpha-L-fucosyltransferase: 8275299.
- Indole-3-acetaldehyde <=> Indole-3-acetate. Indole-3-acetaldehyde + NAD+ + H2O <=> Indole-3-acetate + NADH + H+ (R02678, EC 1.2.1.3). Catalysed by aldehyde dehydrogenase (NAD+): 107262387, 8277775, 8282568, 8282865, 8289031; aldehyde dehydrogenase family 7 member A1: 8259358.
- Indolepyruvate <=> Indole-3-acetate. Indolepyruvate + NADPH + H+ + Oxygen <=> Indole-3-acetate + NADP+ + H2O + CO2 (R10181, EC 1.14.13.168). Catalysed by indole-3-pyruvate monooxygenase: 8262795, 8265684, 8268852, 8270421, 8270422, 8272372, 8277547, 8278609, 8287187.
- (Indol-3-yl)acetamide <=> Indole-3-acetate. (Indol-3-yl)acetamide + H2O <=> Indole-3-acetate + Ammonia (R03096, EC 3.5.1.4). Catalysed by amidase: 8265333, 8265334, 8285548.
- 3-Indoleacetonitrile <=> Indole-3-acetate. 3-Indoleacetonitrile + 2 H2O <=> Indole-3-acetate + Ammonia (R03093, EC 3.5.5.1). Catalysed by nitrilase: 8268610.
- Indolylmethylthiohydroximate <=> Indolylmethyl-desulfoglucosinolate. Indolylmethylthiohydroximate + UDP-glucose <=> Indolylmethyl-desulfoglucosinolate + UDP (R08164, EC 2.4.1.195). Catalysed by N-hydroxythioamide S-beta-glucosyltransferase: 8270386.
- L-Tryptophan <=> Indolepyruvate. L-Tryptophan + Pyruvate <=> Indolepyruvate + L-Alanine (R10180, EC 2.6.1.99). Catalysed by L-tryptophan---pyruvate aminotransferase: 8273485, 8278313.
- 3,4-Dihydroxy-L-phenylalanine <=> L-Tyrosine. Oxygen + 2 L-Tyrosine <=> 2 3,4-Dihydroxy-L-phenylalanine (R00031, EC 1.10.3.1). Catalysed by polyphenol oxidase: 8278545.
- 3,4-Dihydroxy-L-phenylalanine <=> Dopaquinone. Oxygen + 2 3,4-Dihydroxy-L-phenylalanine <=> 2 Dopaquinone + 2 H2O (R00045, EC 1.10.3.1). Catalysed by polyphenol oxidase: 8278545.
- 3-Hydroxyanthranilate <=> Cinnavalininate. 2 3-Hydroxyanthranilate + 4 Oxygen <=> Cinnavalininate + 2 Superoxide + 2 Hydrogen peroxide + 2 H+ (R02670, EC 1.11.1.6). Catalysed by catalase: 107261240, 8268764, 8273613.
- Nicotinate D-ribonucleotide <=> Nicotinate. Nicotinate D-ribonucleotide + Diphosphate + ADP + Orthophosphate <=> Nicotinate + 5-Phospho-alpha-D-ribose 1-diphosphate + ATP + H2O + H+ (R01724, EC 6.3.4.21). Catalysed by nicotinate phosphoribosyltransferase: 8289458.
- Nicotinate <=> Nicotinamide. Nicotinamide + H2O <=> Nicotinate + Ammonia (R01268, EC 3.5.1.19). Catalysed by nicotinamidase: 8263612.
- Nicotinate D-ribonucleotide <=> Deamino-NAD+. Deamino-NAD+ + H2O <=> AMP + Nicotinate D-ribonucleotide (R03004, EC 3.6.1.22, 3.6.1.9). Catalysed by ectonucleotide pyrophosphatase/phosphodiesterase family member 1/3: 8272539; NAD+ diphosphatase: 8275852.
- Nicotinate D-ribonucleotide <=> Nicotinate D-ribonucleoside. Nicotinate D-ribonucleotide + H2O <=> Nicotinate D-ribonucleoside + Orthophosphate (R03346, EC 3.1.3.5, 3.1.3.-). Catalysed by 5'/3'-nucleotidase: 8272562, 8280933, 8284711; pyrimidine and pyridine-specific 5'-nucleotidase: 8270830.
- Nicotinate D-ribonucleoside <=> Nicotinate. Nicotinate D-ribonucleoside + H2O <=> Nicotinate + D-Ribose (R10046, EC 3.2.2.3). Catalysed by uridine nucleosidase: 8267175, 8269680.
- NAD+ <=> NADP+. ATP + NAD+ <=> ADP + NADP+ (R00104, EC 2.7.1.23). Catalysed by NAD+ kinase: 8270982, 8271792, 8274315.
- NAD+ <=> Nicotinamide. NAD+ + Histone N6-acetyl-L-lysine + H2O <=> Nicotinamide + Histone-L-lysine + O-Acetyl-ADP-ribose + H+ (R10633, EC 2.3.1.286). Catalysed by NAD-dependent protein deacetylase/lipoamidase sirtuin 4: 8270277; NAD-dependent protein deacetylase sirtuin 6: 8286827.
- NAD+ <=> Nicotinamide. NAD+ + Protein N6-acetyl-L-lysine + H2O <=> Nicotinamide + Protein lysine + O-Acetyl-ADP-ribose + H+ (R10634, EC 2.3.1.286). Catalysed by NAD-dependent protein deacetylase/lipoamidase sirtuin 4: 8270277; NAD-dependent protein deacetylase sirtuin 6: 8286827.
- dGDP <=> dGTP. dGTP + Pyruvate <=> dGDP + Phosphoenolpyruvate (R01858, EC 2.7.1.40). Catalysed by pyruvate kinase: 8260411, 8260756, 8263597, 8268911, 8268912, 8274371, 8274900, 8276535, 8277060, 8280200, 8282154, 8284630.
- dGDP <=> dGMP. ATP + dGMP <=> ADP + dGDP (R02090, EC 2.7.4.8). Catalysed by guanylate kinase: 8260639, 8261487.
- dCDP <=> dCMP. ATP + dCMP <=> ADP + dCDP (R01665, EC 2.7.4.14). Catalysed by UMP-CMP kinase: 8266051, 8266675, 8281349.
- dCDP <=> dCMP. dCDP + H2O <=> dCMP + Orthophosphate (R01667, EC 3.6.1.12). Catalysed by dCTP diphosphatase: 8263755, 8266766, 8284483.
- Links Enzyme N6-(lipoyl)lysine + 4-Methyl-2-oxopentanoate and [Dihydrolipoyllysine-residue (2-methylpropanoyl)transferase] S-(3-methylbutanoyl)dihydrolipoyllysine. 4-Methyl-2-oxopentanoate + Enzyme N6-(lipoyl)lysine <=> [Dihydrolipoyllysine-residue (2-methylpropanoyl)transferase] S-(3-methylbutanoyl)dihydrolipoyllysine + CO2 (R01702, EC 1.2.4.4). Catalysed by 2-oxoisovalerate dehydrogenase E1 component subunit alpha: 8270932, 8281215; 2-oxoisovalerate dehydrogenase E1 component subunit beta: 8282158.
- (22S)-22-Hydroxycampest-4-en-3-one <=> Campest-4-en-3-one. Campest-4-en-3-one + Oxygen + [Reduced NADPH---hemoprotein reductase] <=> (22S)-22-Hydroxycampest-4-en-3-one + [Oxidized NADPH---hemoprotein reductase] + H2O (R07452, EC 1.14.14.178). Catalysed by steroid 22S-hydroxylase: 8273425; steroid 22S-hydroxylase: 8260354, 8288322.
- 22alpha-Hydroxy-5alpha-campestan-3-one <=> 5alpha-Campestan-3-one. 5alpha-Campestan-3-one + Oxygen + [Reduced NADPH---hemoprotein reductase] <=> 22alpha-Hydroxy-5alpha-campestan-3-one + [Oxidized NADPH---hemoprotein reductase] + H2O (R07453, EC 1.14.14.178). Catalysed by steroid 22S-hydroxylase: 8273425; steroid 22S-hydroxylase: 8260354, 8288322.
- 5alpha-Campestan-3-one <=> Campest-4-en-3-one. Campest-4-en-3-one + NADPH + H+ <=> 5alpha-Campestan-3-one + NADP+ (R07429, EC 1.3.1.22). Catalysed by steroid 5-alpha-reductase: 8273440.
- 6-Deoxoteasterone <=> 6-Deoxocathasterone. 6-Deoxocathasterone + Oxygen <=> 6-Deoxoteasterone + H2O (R07448, EC 1.14.-.-). Catalysed by 3-epi-6-deoxocathasterone 23-monooxygenase: 8279118; 3-epi-6-deoxocathasterone 23-monooxygenase: 8266971.
- 3-Dehydro-6-deoxoteasterone <=> 6-Deoxoteasterone. 6-Deoxoteasterone + [Reduced NADPH---hemoprotein reductase] + Oxygen <=> 3-Dehydro-6-deoxoteasterone + [Oxidized NADPH---hemoprotein reductase] + 2 H2O (R12965, EC 1.14.19.79). Catalysed by 3beta,22alpha-dihydroxysteroid 3-dehydrogenase: 8261035.
- 1,4-beta-D-Mannan <=> D-Mannose. 1,4-beta-D-Mannan + (n-1) H2O <=> n D-Mannose (R01332, EC 3.2.1.78). Catalysed by mannan endo-1,4-beta-mannosidase: 8262057, 8267127, 8270814, 8284162, 8288960.
- GDP-mannose <=> GDP-L-gulose (R07672, EC 5.1.3.18). Catalysed by GDP-D-mannose 3', 5'-epimerase: 8269339.
- GDP-L-gulose <=> GDP-L-galactose (R07673, EC 5.1.3.-). Catalysed by GDP-D-mannose 3', 5'-epimerase: 8269339.
- Ascorbate <=> Dehydroascorbate. Oxygen + 2 Ascorbate <=> 2 Dehydroascorbate + 2 H2O (R00068, EC 1.10.3.3). Catalysed by L-ascorbate oxidase: 8271149, 8282139, 8282140.
- Ascorbate <=> Monodehydroascorbate. NAD+ + 2 Ascorbate <=> NADH + 2 Monodehydroascorbate + H+ (R00095, EC 1.6.5.4). Catalysed by monodehydroascorbate reductase (NADH): 8258892, 8281778, 8287431.
- Ascorbate <=> Dehydroascorbate. Ascorbate + Hydrogen peroxide <=> Dehydroascorbate + 2 H2O (R00644, EC 1.11.1.11). Catalysed by L-ascorbate peroxidase: 8259449, 8260651, 8261021, 8263921, 8277776, 8283829.
- Ascorbate <=> Dehydroascorbate. Dehydroascorbate + 2 Glutathione <=> Glutathione disulfide + Ascorbate (R01108, EC 1.8.5.1). Catalysed by glutathione dehydrogenase/transferase: 8260840, 8260843, 8287964.
- Ascorbate <=> Monodehydroascorbate. 2 Ascorbate + Hydrogen peroxide <=> 2 Monodehydroascorbate + 2 H2O (R09540, EC 1.11.1.11). Catalysed by L-ascorbate peroxidase: 8259449, 8260651, 8261021, 8263921, 8277776, 8283829.
- Formate <=> CO2. Formate + NAD+ <=> H+ + CO2 + NADH (R00519, EC 1.17.1.9). Catalysed by formate dehydrogenase: 8269309.
- Oxalate <=> Oxalyl-CoA. ATP + Oxalate + CoA <=> AMP + Diphosphate + Oxalyl-CoA (R01558, EC 6.2.1.8). Catalysed by oxalate---CoA ligase: 8266454, 8270012.
- 4-Guanidinobutanamide <=> 4-Guanidinobutanoate. 4-Guanidinobutanamide + H2O <=> 4-Guanidinobutanoate + Ammonia (R03180, EC 3.5.1.4). Catalysed by amidase: 8265333, 8265334, 8285548.
- Indole <=> L-Tryptophan. L-Serine + Indole <=> L-Tryptophan + H2O (R00674, EC 4.2.1.20). Catalysed by tryptophan synthase alpha chain: 8274723; tryptophan synthase beta chain: 8260816, 8284236.
- Pyridoxal phosphate <=> Pyridoxamine phosphate. Pyridoxamine phosphate + H2O + Oxygen <=> Pyridoxal phosphate + Ammonia + Hydrogen peroxide (R00277, EC 1.4.3.5). Catalysed by pyridoxamine 5'-phosphate oxidase: 8263489.
- Pyridoxamine phosphate <=> Pyridoxamine. ATP + Pyridoxamine <=> ADP + Pyridoxamine phosphate (R02493, EC 2.7.1.35). Catalysed by pyridoxine kinase: 8273858.
- Pyridoxamine phosphate <=> Pyridoxamine. Pyridoxamine + Orthophosphate <=> Pyridoxamine phosphate + H2O (R02494, EC 3.1.3.74). Catalysed by pyridoxal phosphate phosphatase PHOSPHO2: 8265082, 8266981, 8266982, 8275612, 8287892.
- D-Gluconic acid <=> 6-Phospho-D-gluconate. ATP + D-Gluconic acid <=> ADP + 6-Phospho-D-gluconate (R01737, EC 2.7.1.12). Catalysed by gluconokinase: 8283062, 8283063.
- O-Phospho-L-serine <=> L-Cysteine. O-Phospho-L-serine + Hydrogen sulfide <=> L-Cysteine + Orthophosphate (R07274, EC 2.5.1.47). Catalysed by cysteine synthase: 8280918, 8286373, 8286843, 8288430, 8288431, 8288432, 8288433, 8288434.
- N-Formyl-4-amino-5-aminomethyl-2-methylpyrimidine <=> 4-Amino-5-aminomethyl-2-methylpyrimidine. N-Formyl-4-amino-5-aminomethyl-2-methylpyrimidine + H2O <=> 4-Amino-5-aminomethyl-2-methylpyrimidine + Formate (R11313, EC 3.5.1.-). Catalysed by formylaminopyrimidine deformylase / aminopyrimidine aminohydrolase: 8258798.
- 4-Amino-5-aminomethyl-2-methylpyrimidine <=> 4-Amino-5-hydroxymethyl-2-methylpyrimidine. 4-Amino-5-aminomethyl-2-methylpyrimidine + H2O <=> 4-Amino-5-hydroxymethyl-2-methylpyrimidine + Ammonia (R09993, EC 3.5.99.-). Catalysed by formylaminopyrimidine deformylase / aminopyrimidine aminohydrolase: 8258798; thiamine phosphate phosphatase / amino-HMP aminohydrolase: 8258654, 8266705.
- Androstenedione <=> 5alpha-Androstane-3,17-dione. 5alpha-Androstane-3,17-dione + NADP+ <=> Androstenedione + NADPH + H+ (R10242, EC 1.3.1.22). Catalysed by 3-oxo-5-alpha-steroid 4-dehydrogenase 3 / polyprenol reductase: 8284384, 8286664.
- Estrone <=> Estradiol-17beta. Estradiol-17beta + NAD+ <=> Estrone + NADH + H+ (R02352, EC 1.1.1.62). Catalysed by 17beta-estradiol 17-dehydrogenase / very-long-chain 3-oxoacyl-CoA reductase: 8285440, 8285441, 8285442, 8285443, 8285444, 8285445.
- Estriol <=> 16alpha-Hydroxyestrone. Estriol + NAD+ <=> 16alpha-Hydroxyestrone + NADH + H+ (R04681, EC 1.1.1.62). Catalysed by 17beta-estradiol 17-dehydrogenase / very-long-chain 3-oxoacyl-CoA reductase: 8285440, 8285441, 8285442, 8285443, 8285444, 8285445.
- Estriol <=> 16alpha-Hydroxyestrone. Estriol + NADP+ <=> 16alpha-Hydroxyestrone + NADPH + H+ (R04682, EC 1.1.1.62). Catalysed by 17beta-estradiol 17-dehydrogenase / very-long-chain 3-oxoacyl-CoA reductase: 8285440, 8285441, 8285442, 8285443, 8285444, 8285445.

Name of this pathway: Metabolic pathways - Ricinus communis (castor bean)
KEGG pathway rcu01100
